Glycine, serine and threonine metabolism in Shigella boydii Sb227
Subsystem of Shigella boydii Sb227_GCF_000012025.1.seed (wupeng1998/PEAR), a genome-scale metabolic model of Shigella boydii Sb227. It holds 22 reactions and 30 genes.
The model file names no subsystems; reactions are grouped by the subsystem or pathway that their identifiers have in BiGG, VMH, KEGG or MetaCyc, so a group may be only a fragment of its pathway.

- ATP + L-Aspartate <-> ADP + 4-Phospho-L-aspartate in the cytosol. ATP:L-aspartate 4-phosphotransferase (EC 2.7.2.4), encoded by WP_001264722.1 or WP_001290317.1 or WP_000110772.1.
- NADPH + H+ + 4-Phospho-L-aspartate -> NADP + Phosphate + L-Aspartate4-semialdehyde in the cytosol. L-Aspartate-4-semialdehyde:NADP+ oxidoreductase (phosphorylating) (EC 1.2.1.11), encoded by WP_000799956.1.
- NAD + L-Homoserine <-> NADH + H+ + L-Aspartate4-semialdehyde in the cytosol. L-Homoserine:NAD+ oxidoreductase (EC 1.1.1.3), encoded by WP_001264722.1 or WP_000110772.1.
- NADP + L-Homoserine <-> NADPH + H+ + L-Aspartate4-semialdehyde in the cytosol. L-Homoserine:NADP+ oxidoreductase (EC 1.1.1.3), encoded by WP_001264722.1 or WP_000110772.1.
- ATP + L-Homoserine -> ADP + H+ + O-Phospho-L-homoserine in the cytosol. ATP:L-homoserine O-phosphotransferase (EC 2.7.1.39), encoded by WP_000241660.1.
- H2O + O-Phospho-L-homoserine -> Phosphate + L-Threonine in the cytosol. O-phospho-L-homoserine phosphate-lyase (adding water;L-threonine-forming) (EC 4.2.3.1, 4.2.99.2), encoded by WP_000781063.1.
- L-Threonine -> NH3 + 2-Oxobutyrate in the cytosol. L-threonine ammonia-lyase (2-oxobutanoate-forming) (EC 4.3.1.19), encoded by WP_000548347.1 or WP_000785598.1.
- NAD + L-Threonine <-> NADH + H+ + L-2-Amino-acetoacetate in the cytosol. L-Threonine:NAD+ oxidoreductase (EC 1.1.1.103), encoded by WP_000646014.1.
- L-Threonine <-> Glycine + Acetaldehyde in the cytosol. L-threonine acetaldehyde-lyase (glycine-forming) (EC 4.1.2.5), encoded by WP_000566373.1.
- H2O + Glycine + 5-10-Methylenetetrahydrofolate <-> L-Serine + Tetrahydrofolate in the cytosol. 5,10-Methylenetetrahydrofolate:glycine hydroxymethyltransferase (EC 2.1.2.1), encoded by WP_000919159.1.
- L-Serine -> NH3 + Pyruvate in the cytosol. L-serine ammonia-lyase (EC 4.2.1.13, 4.3.1.17, 4.3.1.19), encoded by ((WP_000624298.1 or WP_000622099.1 or WP_000626404.1) and (WP_000624298.1 or WP_000622099.1 or WP_000626404.1)) or WP_000548347.1 or WP_000785598.1.
- L-Serine + Indoleglycerol phosphate -> H2O + L-Tryptophan + Glyceraldehyde3-phosphate in the cytosol. L-serine hydro-lyase [adding 1-C-(indol-3-yl)glycerol 3-phosphate; L-tryptophan and glyceraldehyde-3-phosphate-forming] (EC 4.2.1.20), encoded by WP_000209504.1 and WP_000443093.1.
- Tetrahydrofolate + S-Aminomethyldihydrolipoylprotein -> NH3 + 5-10-Methylenetetrahydrofolate + Dihydrolipolprotein in the cytosol. S-aminomethyldihydrolipoylprotein:(6S)-tetrahydrofolate aminomethyltransferase (ammonia-forming) (EC 2.1.2.10), encoded by WP_001295377.1 and WP_000068701.1.
- NAD + Dihydrolipolprotein <-> NADH + H+ + Lipoylprotein in the cytosol. dihydrolipoylprotein:NAD+ oxidoreductase (EC 1.8.1.4), encoded by WP_000102485.1.
- Glycine + H+ + Lipoylprotein -> CO2 + S-Aminomethyldihydrolipoylprotein in the cytosol. glycine:lipoylprotein oxidoreductase (decarboxylating and acceptor-aminomethylating) (EC 1.4.4.2), encoded by WP_000195052.1.
- L-Allothreonine <-> Glycine + Acetaldehyde in the cytosol. L-Allothreonine acetaldehyde-lyase (EC 4.1.2.48, 4.1.2.49, 4.1.2.5), encoded by WP_000566373.1.
- Acetyl-CoA + Glycine -> CoA + L-2-Amino-acetoacetate in the cytosol. Acetyl-CoA:glycine C-acetyltransferase (EC 2.3.1.29), encoded by WP_001213836.1.
- H2O + phosphoserine -> Phosphate + L-Serine in the cytosol. O-phospho-L-serine phosphohydrolase (EC 3.1.3.3), encoded by WP_001132955.1.
- NAD + 3-Phosphoglycerate <-> NADH + H+ + 3-Phosphonooxypyruvate in the cytosol. 3-Phospho-D-glycerate:NAD+ 2-oxidoreductase (EC 1.1.1.95), encoded by WP_011379269.1 or WP_001151604.1.
- 2-Oxoglutarate + phosphoserine <-> L-Glutamate + 3-Phosphonooxypyruvate in the cytosol. 3-Phosphoserine:2-oxoglutarate aminotransferase (EC 2.6.1.52), encoded by WP_000057140.1.
- NAD + Glycerate <-> NADH + H+ + Hydroxypyruvate in the cytosol. D-Glycerate:NAD+ 2-oxidoreductase (EC 1.1.1.26, 1.1.1.29, 1.1.1.81), encoded by WP_000351323.1.
- NAD + Choline <-> NADH + H+ + Betaine aldehyde in the cytosol. choline dehydrogenase (EC 1.1.1.1), encoded by WP_000357973.1 or WP_000301630.1 or WP_004988353.1 or WP_000168713.1.

Genes: WP_000624298.1, WP_000622099.1, WP_000626404.1, WP_000548347.1, WP_000785598.1, WP_000102485.1, WP_001264722.1, WP_001290317.1, WP_000110772.1, WP_000919159.1, WP_000799956.1, WP_000241660.1, WP_001132955.1, WP_000781063.1, WP_000195052.1, WP_011379269.1, WP_001151604.1, WP_001295377.1, WP_000068701.1, WP_000646014.1, WP_000566373.1, WP_000351323.1, WP_000357973.1, WP_000301630.1, WP_004988353.1, WP_000168713.1, WP_000209504.1, WP_000443093.1, WP_001213836.1, WP_000057140.1